One subsystem of model_with_databases_subs (diCenzo-Lab/011_2023_Soybean_FBA), a genome-scale metabolic model of an organism or community that the file does not name: 12 reactions and 46 genes.

1. Leave R 3.1.3.77-RXN c
   Leave_CPD-8999 + Leave_WATER → Leave_CPD-85 + Leave_Pi  (cytosol)
   Genes: Leave_GN7V-65325 or Leave_GN7V-47253 or Leave_GN7V-59159 or Leave_GN7V-63574

2. Leave R R147-RXN c
   Leave_CPD-85 + Leave_OXYGEN-MOLECULE → Leave_CPD-479 + Leave_FORMATE + 2 Leave_PROTON  (cytosol)
   Genes: Leave_GN7V-58414 or Leave_GN7V-62057 or Leave_GN7V-43457 or Leave_GN7V-46096 or Leave_GN7V-53498

3. Leave R 5-METHYLTHIORIBOSE-KINASE-RXN c
   Leave_ATP + Leave_CPD-560 → Leave_ADP + Leave_CPD-444 + Leave_PROTON  (cytosol)
   Genes: Leave_GN7V-45356 or Leave_GN7V-53703 or Leave_GN7V-55632

4. Leave R 5.3.1.23-RXN c
   Leave_CPD-444 → Leave_CPD-1063  (cytosol)
   Genes: Leave_GN7V-53707 or Leave_GN7V-54491

5. Leave R R145-RXN c
   Leave_CPD-1063 → Leave_CPD-8999 + Leave_WATER  (cytosol)
   Genes: Leave_GN7V-63574 or Leave_GN7V-47253 or Leave_GN7V-59159 or Leave_GN7V-65325 or Leave_GN7V-67186

6. Leave R METHYLTHIOADENOSINE-NUCLEOSIDASE-RXN c
   Leave_5-METHYLTHIOADENOSINE + Leave_WATER → Leave_ADENINE + Leave_CPD-560  (cytosol)
   Genes: Leave_GN7V-64960 or Leave_GN7V-67102 or Leave_GN7V-67172 or Leave_GN7V-67238 or Leave_GN7V-53658 or Leave_GN7V-59527 or Leave_GN7V-60132 or Leave_GN7V-60220

7. Root R 3.1.3.77-RXN c
   Root_CPD-8999 + Root_WATER → Root_CPD-85 + Root_Pi  (cytosol)
   Genes: Root_GN7V-65325 or Root_GN7V-47253 or Root_GN7V-59159 or Root_GN7V-63574

8. Root R R147-RXN c
   Root_CPD-85 + Root_OXYGEN-MOLECULE → Root_CPD-479 + Root_FORMATE + 2 Root_PROTON  (cytosol)
   Genes: Root_GN7V-58414 or Root_GN7V-62057 or Root_GN7V-43457 or Root_GN7V-46096 or Root_GN7V-53498

9. Root R 5-METHYLTHIORIBOSE-KINASE-RXN c
   Root_ATP + Root_CPD-560 → Root_ADP + Root_CPD-444 + Root_PROTON  (cytosol)
   Genes: Root_GN7V-45356 or Root_GN7V-53703 or Root_GN7V-55632

10. Root R 5.3.1.23-RXN c
   Root_CPD-444 → Root_CPD-1063  (cytosol)
   Genes: Root_GN7V-53707 or Root_GN7V-54491

11. Root R R145-RXN c
   Root_CPD-1063 → Root_CPD-8999 + Root_WATER  (cytosol)
   Genes: Root_GN7V-63574 or Root_GN7V-47253 or Root_GN7V-59159 or Root_GN7V-65325 or Root_GN7V-67186

12. Root R METHYLTHIOADENOSINE-NUCLEOSIDASE-RXN c
   Root_5-METHYLTHIOADENOSINE + Root_WATER → Root_ADENINE + Root_CPD-560  (cytosol)
   Genes: Root_GN7V-64960 or Root_GN7V-67102 or Root_GN7V-67172 or Root_GN7V-67238 or Root_GN7V-53658 or Root_GN7V-59527 or Root_GN7V-60132 or Root_GN7V-60220

Subsystem: Cysteine and methionine metabolism rn01100 Metabolic pathways MODULE M00034 Methionine salvage pathway